Organism: Escherichia coli (strain B / REL606)
Category: Metabolic
Propagated by homology from PW000815

Summary:
The biosynthesis of L-tryptophan begins with L-glutamine interacting with a chorismate through a anthranilate synthase which results in a L-glutamic acid, a pyruvic acid, a hydrogen ion and a 2-aminobenzoic acid. The aminobenzoic acid interacts with a phosphoribosyl pyrophosphate through an anthranilate synthase component II resulting in a pyrophosphate and a N-(5-phosphoribosyl)-anthranilate. The latter compound is then metabolized by an indole-3-glycerol phosphate synthase / phosphoribosylanthranilate isomerase resulting in a 1-(o-carboxyphenylamino)-1-deoxyribulose 5'-phosphate. This compound then interacts with a hydrogen ion through a indole-3-glycerol phosphate synthase / phosphoribosylanthranilate isomerase resulting in the release of carbon dioxide, a water molecule and a (1S,2R)-1-C-(indol-3-yl)glycerol 3-phosphate. The latter compound then interacts with a D-glyceraldehyde 3-phosphate and an Indole. The indole interacts with an L-serine through a tryptophan synthase, β subunit dimer resulting in a water molecule and an L-tryptophan. The metabolism of L-tryptophan starts with L-tryptophan being dehydrogenated by a tryptophanase / L-cysteine desulfhydrase resulting in the release of a hydrogen ion, an Indole and a 2-aminoacrylic acid. The latter compound is isomerized into a 2-iminopropanoate. This compound then interacts with a water molecule and a hydrogen ion spontaneously resulting in the release of an Ammonium and a pyruvic acid. The pyruvic acid then interacts with a coenzyme A through a NAD driven pyruvate dehydrogenase complex resulting in the release of a NADH, a carbon dioxide and an Acetyl-CoA

Pathway: Tryptophan Metabolism (PW413505)